De Novo Triacylglycerol Biosynthesis TG(16:0/18:0/18:4(6Z,9Z,12Z,15Z)) (SMP0017687, PW018562)

Organism: Homo sapiens
Category: Metabolic

Summary:
A triglyceride (TG, triacylglycerol, TAG, or triacylglyceride) is an ester derived from glycerol and three fatty acids. Triglycerides are the main constituents of body fat in humans and other animals, as well as vegetable fat. They are also present in the blood to enable the bidirectional transference of adipose fat and blood glucose from the liver, and are a major component of human skin oils. (Wikipedia) De novo biosynthesis of triglycerides is also known as the phosphatidic acid pathway, and it is mainly associated with the liver and adipose tissue. All membrane-localized enzymes are coloured dark green in the image. First, dihydroxyacetone phosphate (or glycerone phosphate) from glycolysis is used by the cytosolic enzyme glycerol-3-phosphate dehydrogenase [NAD(+)] to synthesize sn-glycerol 3-phosphate. Second, the mitochondrial outer membrane enzyme glycerol-3-phosphate acyltransferase esterifies an acyl-group to the sn-1 position of sn-glycerol 3-phosphate to form 1-acyl-sn-glycerol 3-phosphate (lysophosphatidic acid or LPA). The next three steps are localized to the endoplasmic reticulum membrane. The enzyme 1-acyl-sn-glycerol-3-phosphate acyltransferase converts LPA into phosphatidic acid (1,2-diacyl-sn-glycerol 3-phosphate) by esterifying an acyl-group to the sn-2 position of the glycerol backbone. Next, magnesium-dependent phosphatidate phosphatase catalyzes the conversion of phosphatidic acid into diacylglycerol. Last, the enzyme diacylglycerol O-acyltransferase synthesizes triacylglycerol from diacylglycerol and a fatty acyl-CoA.

Proteins:
Glycerol-3-phosphate acyltransferase 1, mitochondrial (GPAM, Q9HCL2); Glycerol-3-phosphate dehydrogenase [NAD(+)], cytoplasmic (GPD1, P21695); 1-acyl-sn-glycerol-3-phosphate acyltransferase alpha (AGPAT1, Q99943); Diacylglycerol O-acyltransferase 1 (DGAT1, O75907); Phosphatidate phosphatase LPIN1 (LPIN1, Q14693)

Metabolites:
Coenzyme A; DG(16:0/18:0/0:0); Dihydroxyacetone phosphate; Glycerol 3-phosphate; Hydrogen Ion; LPA(16:0/0:0); NAD; NADH; PA(16:0/18:0); Palmityl-CoA; Phosphate; Stearidonoyl-CoA; Stearoyl-CoA; TG(16:0/18:0/18:4(6Z,9Z,12Z,15Z)); Water

Steps:
1. NADH + Dihydroxyacetone phosphate + Hydrogen Ion => NAD + Glycerol 3-phosphate; catalyst: Glycerol-3-phosphate dehydrogenase [NAD(+)], cytoplasmic (GPD1)
2. Palmityl-CoA + Glycerol 3-phosphate => Coenzyme A + LPA(16:0/0:0); catalyst: Glycerol-3-phosphate acyltransferase 1, mitochondrial (GPAM)
3. Stearoyl-CoA + LPA(16:0/0:0) => Coenzyme A + PA(16:0/18:0); catalyst: 1-acyl-sn-glycerol-3-phosphate acyltransferase alpha (AGPAT1)
4. Water + PA(16:0/18:0) => DG(16:0/18:0/0:0) + Phosphate; catalyst: Phosphatidate phosphatase LPIN1 (LPIN1)
5. DG(16:0/18:0/0:0) + Stearidonoyl-CoA => Coenzyme A + TG(16:0/18:0/18:4(6Z,9Z,12Z,15Z)); catalyst: Diacylglycerol O-acyltransferase 1 (DGAT1)

Linked pathways:
Glycolysis via Dihydroxyacetone phosphate

References:
PMID 18238778, PMID 21873652, PMID 16214399, PMID 8944226, PMID 24549054, PMID 7772607, PMID 14702039, PMID 17974005